Pentose phosphate pathway in Pyramidobacter piscolens W5455
Subsystem of EMBL GEMs Pyramidobacter piscolens W5455, a genome-scale metabolic model of Pyramidobacter piscolens W5455. It holds 6 reactions and 4 genes.
The model file names no subsystems; reactions are grouped by the subsystem or pathway that their identifiers have in BiGG, VMH, KEGG or MetaCyc, so a group may be only a fragment of its pathway.

reaction | equation | compartment | EC | gene rule | PMID
RPE: Ribulose 5-phosphate 3-epimerase | D-Ribulose 5-phosphate <-> D-Xylulose 5-phosphate | cytosol | 5.1.3.1 | WP_040550250.1 | -
TKT1: Transketolase | Alpha-D-Ribose 5-phosphate + D-Xylulose 5-phosphate <-> Glyceraldehyde 3-phosphate + Sedoheptulose 7-phosphate | cytosol | 2.2.1.1 | WP_009164265.1 | -
TALA: Transaldolase | Glyceraldehyde 3-phosphate + Sedoheptulose 7-phosphate <-> D-Erythrose 4-phosphate + D-Fructose 6-phosphate | cytosol | 2.2.1.2 | WP_040550539.1 | -
TKT2: Transketolase | D-Erythrose 4-phosphate + D-Xylulose 5-phosphate <-> D-Fructose 6-phosphate + Glyceraldehyde 3-phosphate | cytosol | 2.2.1.1 | WP_009164265.1 | -
PFK_3: Phosphofructokinase (s7p) | ATP + Sedoheptulose 7-phosphate -> ADP + H+ + Sedoheptulose 1,7-bisphosphate | cytosol | 2.7.1.11 | WP_009164285.1 | -
SBP: Sedoheptulose-bisphosphatase | H2O + Sedoheptulose 1,7-bisphosphate -> Phosphate + Sedoheptulose 7-phosphate | cytosol | 3.1.3.37 | - | -